# Tuberculosis - Mycobacterium sp. KMS
KEGG pathway mkm05152
Organism: Mycobacterium sp. KMS (Prokaryotes > Bacteria > Actinomycetota > Mycobacterium)
The steps and any description are KEGG's general ones. This genome's genes are matched to them by orthology.
Class: Human Diseases > Infectious disease: bacterial

Tuberculosis, or TB, is an infectious disease caused by Mycobacterium tuberculosis. One third of the world's population is thought to be infected with TB. About 90% of those infected result in latent infections, and about 10% of latent infections develop active diseases when their immune system is impaired due to the age, other diseases such as AIDS or exposure to immunosuppressive drugs. TB is transmitted through the air and primarily attacks the lungs, then it can spread by the circulatory system to other parts of body. Once TB bacilli have entered the host by the respiratory route and infected macrophages in the lungs, they interfere with phagosomal maturation, antigen presentation, apoptosis and host immune system to establish persistent or latent infection.

## Genes
- Mkms_5114: Rieske (2Fe-2S) domain protein [K14952]
- Mkms_0427: conserved hypothetical protein [K14953]
- Mkms_5038: Mycobacterium 19 kDa lipoprotein antigen family protein [K14953]
- Mkms_2435: protein of unknown function DUF1396 [K14954]
- Mkms_4606: phosphate ABC transporter substrate-binding protein, PhoT family [K02040]
- Mkms_0473: chaperone protein DnaK [K04043]
- Mkms_0620: chaperonin GroEL [K04077; EC 5.6.1.7]
- Mkms_1171: chaperonin GroEL [K04077; EC 5.6.1.7]
- Mkms_0079: 10 kDa culture filtrate antigen LHP (CFP10) [K14956]
- Mkms_0080: 6 kDa early secretory antigenic target EsaT6 (EsaT-6) [K14956]
- Mkms_0385: conserved hypothetical protein [K14956]
- Mkms_0386: conserved hypothetical protein [K14956]
- Mkms_1145: conserved hypothetical protein [K14956]
- Mkms_1146: conserved hypothetical protein [K14956]
- Mkms_1362: putative EsaT-6 like protein 12 (hypothetical alanine rich protein) [K14956]
- Mkms_1363: protein of unknown function DUF909 [K14956]
- Mkms_5963: conserved hypothetical protein [K14956]
- Mkms_0552: serine/threonine protein kinase [K14949; EC 2.7.11.1]
